One subsystem of EMBL GEMs Pseudomonas stutzeri CGMCC 1 1803, a genome-scale metabolic model of Pseudomonas stutzeri CGMCC 1 1803: 7 reactions and 1 gene.
The model file names no subsystems; reactions are grouped by the subsystem or pathway that their identifiers have in BiGG, VMH, KEGG or MetaCyc, so a group may be only a fragment of its pathway.

- H+ + NADH + O2 + 4-Hydroxyphenylacetate => H2O + NAD+ + 3-4-Dihydroxyphenylacetate in the cytosol. 4 hydroxyphenylacetate 3 monooxygenase nadh (EC 1.14.14.9), no gene assigned.
- O2 + 3-4-Dihydroxyphenylacetate => H+ + 2-Hydroxy-5-carboxymethylmuconate-Semialdehyde in the cytosol. 3 4 dihydroxyphenylacetate 2 3 dioxygenase (EC 1.13.11.15), no gene assigned.
- H2O + NAD+ + 2-Hydroxy-5-carboxymethylmuconate-Semialdehyde => 2 H+ + NADH + 5-Carboxymethyl-2-hydroxymuconate in the cytosol. 4 carboxy 2 hydroxymuconate 6 semialdehyde dehydrogenase (EC 1.2.1.60), no gene assigned.
- 5-Carboxymethyl-2-hydroxymuconate => 5-Carboxy-2-oxohept-3-enedioate in the cytosol. 5 carboxymethyl 2 hydroxymuconate delta isomerase (EC 5.3.3.10), no gene assigned.
- H+ + 5-Carboxy-2-oxohept-3-enedioate => CO2 + 2-Hydroxyhepta-2-4-dienedioate in the cytosol. 5 carboxy 2 oxohept 3 enedioate decarboxylation, encoded by WP_013981539.1.
- H2O + 2-Hydroxyhepta-2-4-dienedioate => 4-Hydroxy-2-ketopimelate in the cytosol. 2hh24dd hydratase, no gene assigned.
- 4-Hydroxy-2-ketopimelate => Pyruvate + Succinic semialdehyde in the cytosol. 4h2kpi Lyase (EC 4.1.2.52), no gene assigned.

Subsystem: 4 hydroxyphenylacetate catabolism